One subsystem of AGORA2 Helicobacter pylori Hp A 6, a genome-scale metabolic model of Helicobacter pylori Hp A 6, version 2.01: 3 reactions and 4 genes.
Reactions are grouped by the subsystem they have in other AGORA2 strains.

1. Inositol-1, 4, 5-Trisphosphate 3-Kinase
   ATP + 1D-myo-inositol 1,4,5-trisphosphate(6-) -> ADP + proton + 1D-myo-inositol 1,3,4,5-tetrakisphosphate(8-)  (cytoplasm)
   Genes: DV51_RS04340 or WP_000833909.1
   MetaNetX MNXR101564

2. myo-Inositol-hexakisphosphate 6-phosphohydrolase
   Water + myo-inositol hexakisphosphate(12-) <-> myo-inositol 1,3,4,5,6-pentakisphosphate(10-) + hydrogenphosphate  (cytoplasm)
   Genes: DV51_RS05755

3. ATP:1-phosphatidyl-1D-myo-inositol-4-phosphate 5-phosphotransferase
   ATP + 1-phosphatidyl-1D-myo-inositol 4-phosphate(3-) <-> ADP + proton + phosphatidylinositol 4,5-bisphosphate  (cytoplasm)
   Genes: WP_001164305.1

Genes: DV51_RS04340, WP_000833909.1, DV51_RS05755, WP_001164305.1

Subsystem: Inositol phosphate metabolism